Pichia pastoris (opencobra/cobratoolbox): Fatty acid metabolism
Organism: Komagataella pastoris
53 reactions and 10 genes.

reaction | equation | compartment | EC | gene rule | PMID
fatty acid desaturase 2 (delta-6 desaturase) | 2 NADPH_C21H30N7O17P3 + Oxygen_O2 + (9Z,12Z,15Z)-Octadecatrienoic acid_C18H30O2 → 2 H2O_H2O + NADP+_C21H29N7O17P3 + (6Z,9Z,12Z,15Z)-Octadecatetraenoic acid_C18H28O2 | cytoplasm | - | PAS_chr4_0052 or PAS_chr4_0743 | -
Palmitaldehyde:NAD+ oxidoreductase | H2O_H2O + NAD+_C21H28N7O14P2 + Hexadecanal_C16H32O → NADH_C21H29N7O14P2 + H+_H + Hexadecanoic acid_C16H32O2 | cytoplasm | - | PAS_chr1-4_0064 | -
L-Aspartate:2-oxoglutarate aminotransferase | L-Aspartate_C4H7NO4 + 2-Oxoglutarate_C5H6O5 → Oxaloacetate_C4H4O5 + L-Glutamate_C5H9NO4 | peroxisome | - | - | -
acyl-CoA desaturase | 2 H2O_H2O + (9Z,12Z,15Z)-Octadecatrienoyl-CoA_C39H64N7O17P3S → 2 H+_H + Oxygen_O2 + (9Z,12Z)-Octadecadienoyl-CoA_C39H66N7O17P3S | peroxisome | - | - | -
Docosanoyl-CoA[p]:oxygen 2-oxidoreductase | Hexacosanoyl-CoA + Oxygen_O2 → trans-Hexacosa-2-enoyl-CoA + H2O2_H2O2 | peroxisome | - | PAS_chr1-4_0538 | -
(S)-3-Hydroxydocosanoyl-CoA hydro-lyase | H2O_H2O + trans-Hexacosa-2-enoyl-CoA → (S)-3-Hydroxyhexacosanoyl-CoA | peroxisome | - | PAS_chr4_0338 | -
(S)-3-Hydroxydocosanoyl-CoA:NAD+ oxidoreductase | NAD+_C21H28N7O14P2 + (S)-3-Hydroxyhexacosanoyl-CoA → NADH_C21H29N7O14P2 + H+_H + 3-Oxohexacosanoyl-CoA | peroxisome | - | PAS_chr4_0368 or PAS_chr4_0988 | -
Docosanoyl-CoA:acetyl-CoA C-acyltransferase | CoA_C21H36N7O16P3S + 3-Oxohexacosanoyl-CoA → Acetyl-CoA_C23H38N7O17P3S + Tetracosanoyl-CoA_C45H82N7O17P3S | peroxisome | - | PAS_chr1-4_0538 | -
Docosanoyl-CoA[p]:oxygen 2-oxidoreductase | Oxygen_O2 + Tetracosanoyl-CoA_C45H82N7O17P3S → H2O2_H2O2 + trans-Tetracosa-2-enoyl-CoA | peroxisome | - | PAS_chr1-4_0538 | -
(S)-3-Hydroxydocosanoyl-CoA hydro-lyase | H2O_H2O + trans-Tetracosa-2-enoyl-CoA → (S)-3-Hydroxytetracosanoyl-CoA | peroxisome | - | PAS_chr4_0338 | -
(S)-3-Hydroxydocosanoyl-CoA:NAD+ oxidoreductase | NAD+_C21H28N7O14P2 + (S)-3-Hydroxytetracosanoyl-CoA → NADH_C21H29N7O14P2 + H+_H + 3-Oxotetracosanoyl-CoA | peroxisome | - | PAS_chr4_0368 or PAS_chr4_0988 | -
Docosanoyl-CoA:acetyl-CoA C-acyltransferase | CoA_C21H36N7O16P3S + 3-Oxotetracosanoyl-CoA → Acetyl-CoA_C23H38N7O17P3S + Docosanoyl-CoA_C43H78N7O17P3S | peroxisome | - | PAS_chr1-4_0538 | -
Docosanoyl-CoA[p]:oxygen 2-oxidoreductase | Oxygen_O2 + Docosanoyl-CoA_C43H78N7O17P3S → H2O2_H2O2 + trans-Docosa-2-enoyl-CoA | peroxisome | - | PAS_chr1-4_0538 | -
(S)-3-Hydroxydocosanoyl-CoA hydro-lyase | H2O_H2O + trans-Docosa-2-enoyl-CoA → (S)-3-Hydroxydocosanoyl-CoA | peroxisome | - | PAS_chr4_0338 | -
(S)-3-Hydroxydocosanoyl-CoA:NAD+ oxidoreductase | NAD+_C21H28N7O14P2 + (S)-3-Hydroxydocosanoyl-CoA → NADH_C21H29N7O14P2 + H+_H + 3-Oxodocosanoyl-CoA | peroxisome | - | PAS_chr4_0368 or PAS_chr4_0988 | -
Docosanoyl-CoA:acetyl-CoA C-acyltransferase | CoA_C21H36N7O16P3S + 3-Oxodocosanoyl-CoA → Acetyl-CoA_C23H38N7O17P3S + Eicosanoyl-CoA_C41H74N7O17P3S | peroxisome | - | PAS_chr1-4_0538 | -
Eicosanoyl-CoA:oxygen 2-oxidoreductase | Oxygen_O2 + Eicosanoyl-CoA_C41H74N7O17P3S → H2O2_H2O2 + trans-Eicosa-2-enoyl-CoA | peroxisome | - | PAS_chr1-4_0538 | -
(S)-3-Hydroxyeicosanoyl-CoA hydro-lyase | H2O_H2O + trans-Eicosa-2-enoyl-CoA → (S)-3-Hydroxyeicosanoyl-CoA | peroxisome | - | PAS_chr4_0338 | -
(S)-3-Hydroxyeicosanoyl-CoA:NAD+ oxidoreductase | NAD+_C21H28N7O14P2 + (S)-3-Hydroxyeicosanoyl-CoA → NADH_C21H29N7O14P2 + H+_H + 3-Oxoeicosanoyl-CoA | peroxisome | - | PAS_chr4_0368 or PAS_chr4_0988 | -
Eicosanoyl-CoA:acetyl-CoA C-acyltransferase | CoA_C21H36N7O16P3S + 3-Oxoeicosanoyl-CoA → Acetyl-CoA_C23H38N7O17P3S + Stearoyl-CoA_C39H70N7O17P3S | peroxisome | - | PAS_chr1-4_0538 | -
Octadecanoyl-CoA:oxygen 2-oxidoreductase | Oxygen_O2 + Stearoyl-CoA_C39H70N7O17P3S → H2O2_H2O2 + trans-Octadec-2-enoyl-CoA_C39H68N7O17P3S | peroxisome | - | PAS_chr1-4_0538 | -
(S)-3-Hydroxyoctadecanoyl-CoA hydro-lyase | H2O_H2O + trans-Octadec-2-enoyl-CoA_C39H68N7O17P3S → (S)-3-Hydroxyoctadecanoyl-CoA | peroxisome | - | PAS_chr4_0338 | -
(S)-3-Hydroxyoctadecanoyl-CoA:NAD+ oxidoreductase | NAD+_C21H28N7O14P2 + (S)-3-Hydroxyoctadecanoyl-CoA → NADH_C21H29N7O14P2 + H+_H + 3-Oxooctadecanoyl-CoA_C39H68N7O18P3S | peroxisome | - | PAS_chr4_0368 or PAS_chr4_0988 | -
Octadecanoyl-CoA:acetyl-CoA C-acyltransferase | CoA_C21H36N7O16P3S + 3-Oxooctadecanoyl-CoA_C39H68N7O18P3S → Acetyl-CoA_C23H38N7O17P3S + Palmitoyl-CoA_C37H66N7O17P3S | peroxisome | - | PAS_chr2-1_0776 or PAS_chr1-3_0016 | -
Palmitoyl-CoA:oxygen 2-oxidoreductase | Oxygen_O2 + Palmitoyl-CoA_C37H66N7O17P3S → H2O2_H2O2 + trans-Hexadec-2-enoyl-CoA_C37H64N7O17P3S | peroxisome | - | PAS_chr1-4_0538 | -
(S)-3-Hydroxyhexadecanoyl-CoA hydro-lyase | H2O_H2O + trans-Hexadec-2-enoyl-CoA_C37H64N7O17P3S → (S)-3-Hydroxyhexadecanoyl-CoA_C37H66N7O18P3S | peroxisome | - | PAS_chr4_0338 | -
(S)-3-Hydroxyhexadecanoyl-CoA:NAD+ oxidoreductase | NAD+_C21H28N7O14P2 + (S)-3-Hydroxyhexadecanoyl-CoA_C37H66N7O18P3S → NADH_C21H29N7O14P2 + H+_H + 3-Oxopalmitoyl-CoA_C37H64N7O18P3S | peroxisome | - | PAS_chr4_0368 or PAS_chr4_0988 | -
myristoyl-CoA:acetylCoA C-myristoyltransferase | CoA_C21H36N7O16P3S + 3-Oxopalmitoyl-CoA_C37H64N7O18P3S → Acetyl-CoA_C23H38N7O17P3S + Tetradecanoyl-CoA_C35H62N7O17P3S | peroxisome | - | PAS_chr2-1_0776 or PAS_chr1-3_0016 | -
Tetradecanoyl-CoA:(acceptor) 2,3-oxidoreductase | Oxygen_O2 + Tetradecanoyl-CoA_C35H62N7O17P3S → H2O2_H2O2 + trans-Tetradec-2-enoyl-CoA_C35H60N7O17P3S | peroxisome | - | PAS_chr1-4_0538 | -
(S)-3-Hydroxytetradecanoyl-CoA hydro-lyase | H2O_H2O + trans-Tetradec-2-enoyl-CoA_C35H60N7O17P3S → (S)-3-Hydroxytetradecanoyl-CoA_C35H62N7O18P3S | peroxisome | - | PAS_chr4_0338 | -
(S)-3-Hydroxytetradecanoyl-CoA:NAD+ oxidoreductase | NAD+_C21H28N7O14P2 + (S)-3-Hydroxytetradecanoyl-CoA_C35H62N7O18P3S → NADH_C21H29N7O14P2 + H+_H + 3-Oxotetradecanoyl-CoA_C35H60N7O18P3S | peroxisome | - | PAS_chr4_0368 or PAS_chr4_0988 | -
Lauroyl-CoA:acetyl-CoA C-acyltransferase | CoA_C21H36N7O16P3S + 3-Oxotetradecanoyl-CoA_C35H60N7O18P3S → Acetyl-CoA_C23H38N7O17P3S + Dodecanoyl-CoA_C33H58N7O17P3S | peroxisome | - | PAS_chr2-1_0776 or PAS_chr1-3_0016 | -
Lauroyl-CoA:(acceptor) 2,3-oxidoreductase | Oxygen_O2 + Dodecanoyl-CoA_C33H58N7O17P3S → H2O2_H2O2 + 2-trans-Dodecenoyl-CoA_C33H56N7O17P3S | peroxisome | - | PAS_chr1-4_0538 | -
(S)-3-Hydroxydodecanoyl-CoA hydro-lyase | H2O_H2O + 2-trans-Dodecenoyl-CoA_C33H56N7O17P3S → (S)-3-Hydroxydodecanoyl-CoA_C33H58N7O18P3S | peroxisome | - | PAS_chr4_0338 | -
(S)-3-hydroxydodecanoyl-CoA:NAD+ oxidoreductase | NAD+_C21H28N7O14P2 + (S)-3-Hydroxydodecanoyl-CoA_C33H58N7O18P3S → NADH_C21H29N7O14P2 + H+_H + 3-Oxododecanoyl-CoA_C33H56N7O18P3S | peroxisome | - | PAS_chr4_0368 or PAS_chr4_0988 | -
Decanoyl-CoA:acetyl-CoA C-acyltransferase | CoA_C21H36N7O16P3S + 3-Oxododecanoyl-CoA_C33H56N7O18P3S → Acetyl-CoA_C23H38N7O17P3S + Decanoyl-CoA_C31H54N7O17P3S | peroxisome | - | PAS_chr2-1_0776 or PAS_chr1-3_0016 | -
Decanoyl-CoA:(acceptor) 2,3-oxidoreductase | Oxygen_O2 + Decanoyl-CoA_C31H54N7O17P3S → H2O2_H2O2 + trans-Dec-2-enoyl-CoA_C31H52N7O17P3S | peroxisome | - | PAS_chr1-4_0538 | -
(S)-Hydroxydecanoyl-CoA hydro-lyase | H2O_H2O + trans-Dec-2-enoyl-CoA_C31H52N7O17P3S → (S)-Hydroxydecanoyl-CoA_C31H54N7O18P3S | peroxisome | - | PAS_chr4_0338 | -
(S)-hydroxydecanoyl-CoA:NAD+ oxidoreductase | NAD+_C21H28N7O14P2 + (S)-Hydroxydecanoyl-CoA_C31H54N7O18P3S → NADH_C21H29N7O14P2 + H+_H + 3-Oxodecanoyl-CoA_C31H52N7O18P3S | peroxisome | - | PAS_chr4_0368 or PAS_chr4_0988 | -
Octanoyl-CoA:acetyl-CoA C-acyltransferase | CoA_C21H36N7O16P3S + 3-Oxodecanoyl-CoA_C31H52N7O18P3S → Acetyl-CoA_C23H38N7O17P3S + Octanoyl-CoA_C29H50N7O17P3S | peroxisome | - | PAS_chr2-1_0776 or PAS_chr1-3_0016 | -
Octanoyl-CoA:oxygen 2-oxidoreductase | Oxygen_O2 + Octanoyl-CoA_C29H50N7O17P3S → H2O2_H2O2 + trans-Oct-2-enoyl-CoA_C29H48N7O17P3S | peroxisome | - | PAS_chr1-4_0538 | -
(S)-Hydroxyoctanoyl-CoA hydro-lyase | H2O_H2O + trans-Oct-2-enoyl-CoA_C29H48N7O17P3S → (S)-Hydroxyoctanoyl-CoA_C29H50N7O18P3S | peroxisome | - | PAS_chr4_0338 | -
(S)-hydroxyoctanoyl-CoA:NAD+ oxidoreductase | NAD+_C21H28N7O14P2 + (S)-Hydroxyoctanoyl-CoA_C29H50N7O18P3S → NADH_C21H29N7O14P2 + H+_H + 3-Oxooctanoyl-CoA_C29H48N7O18P3S | peroxisome | - | PAS_chr4_0368 or PAS_chr4_0988 | -
Hexanoyl-CoA:acetyl-CoA C-acyltransferase | CoA_C21H36N7O16P3S + 3-Oxooctanoyl-CoA_C29H48N7O18P3S → Acetyl-CoA_C23H38N7O17P3S + Hexanoyl-CoA_C27H46N7O17P3S | peroxisome | - | PAS_chr2-1_0776 or PAS_chr1-3_0016 | -
Hexanoyl-CoA:(acceptor) 2,3-oxidoreductase | Oxygen_O2 + Hexanoyl-CoA_C27H46N7O17P3S → H2O2_H2O2 + trans-Hex-2-enoyl-CoA_C27H44N7O17P3S | peroxisome | - | PAS_chr1-4_0538 | -
(S)-Hydroxyhexanoyl-CoA hydro-lyase | H2O_H2O + trans-Hex-2-enoyl-CoA_C27H44N7O17P3S → (S)-Hydroxyhexanoyl-CoA_C27H46N7O18P3S | peroxisome | - | PAS_chr4_0338 | -
(S)-hydroxyhexanoyl-CoA:NAD+ oxidoreductase | NAD+_C21H28N7O14P2 + (S)-Hydroxyhexanoyl-CoA_C27H46N7O18P3S → NADH_C21H29N7O14P2 + H+_H + 3-Oxohexanoyl-CoA_C27H44N7O18P3S | peroxisome | - | PAS_chr4_0368 or PAS_chr4_0988 | -
butanoyl-CoA:acetyl-CoA C-butanoyltransferase | CoA_C21H36N7O16P3S + 3-Oxohexanoyl-CoA_C27H44N7O18P3S → Acetyl-CoA_C23H38N7O17P3S + Butanoyl-CoA_C25H42N7O17P3S | peroxisome | - | PAS_chr2-2_0267 | -
Butanoyl-CoA:oxygen 2-oxidoreductase | Oxygen_O2 + Butanoyl-CoA_C25H42N7O17P3S → H2O2_H2O2 + Crotonoyl-CoA_C25H40N7O17P3S | peroxisome | - | PAS_chr1-4_0538 | -
(S)-3-Hydroxybutanoyl-CoA hydro-lyase | H2O_H2O + Crotonoyl-CoA_C25H40N7O17P3S → (S)-3-Hydroxybutanoyl-CoA_C25H42N7O18P3S | peroxisome | - | - | -
(S)-3-Hydroxybutanoyl-CoA:NAD+ oxidoreductase | NAD+_C21H28N7O14P2 + (S)-3-Hydroxybutanoyl-CoA_C25H42N7O18P3S → Acetoacetyl-CoA_C25H40N7O18P3S + NADH_C21H29N7O14P2 + H+_H | peroxisome | - | PAS_chr4_0368 or PAS_chr4_0988 | -
acyl-CoA desaturase | 2 H2O_H2O + (9Z,12Z)-Octadecadienoyl-CoA_C39H66N7O17P3S → 2 H+_H + Oxygen_O2 + (9Z)-Octadecenoyl-CoA_C39H68N7O17P3S | peroxisome | - | - | -
steroyl-CoA,hydrogen-donor:oxygen oxidoreductase | 2 H2O_H2O + (9Z)-Octadecenoyl-CoA_C39H68N7O17P3S → 2 H+_H + Oxygen_O2 + Stearoyl-CoA_C39H70N7O17P3S | peroxisome | - | - | -

Genes: PAS_chr4_0368, PAS_chr4_0988, PAS_chr4_0052, PAS_chr4_0743, PAS_chr1-4_0064, PAS_chr1-4_0538, PAS_chr2-1_0776, PAS_chr1-3_0016, PAS_chr2-2_0267, PAS_chr4_0338